Gut microbiome atlas model msp_0659: Valine, leucine and isoleucine degradation
Organism: Caecibacter massiliensis == Megasphaera hexanoica (metagenomic species pangenome msp_0659)
4 reactions.
The model file names no subsystems; reactions are grouped by the subsystem or pathway that their identifiers have in BiGG, VMH, KEGG or MetaCyc, so a group may be only a fragment of its pathway.

1. Propanoyl-CoA:carbon-dioxide ligase (ADP-forming) (rxn01355), EC 6.4.1.3
   ATP + Propionyl-CoA + H2CO3 -> ADP + Phosphate + H+ + D-methylmalonyl-CoA  (cytosol)

2. (S)-3-Hydroxy-3-methylglutaryl-CoA hydro-lyase (rxn01504), EC 4.2.1.18
   HMG-CoA <-> H2O + 3-Methylglutaconyl-CoA  (cytosol)

3. (S)-Methylmalonate semialdehyde:NAD+ oxidoreductase (rxn02729), EC 1.2.1.3
   H2O + NAD + 3-Oxo-2-methylpropanoate -> NADH + 2 H+ + Methylmalonate  (cytosol)

4. 3-Methylbutanoyl-CoA:(acceptor) 2,3-oxidoreductase (rxn02866), EC 1.3.99.3, 1.3.99.10
   FADH2 + Dimethylacryloyl-CoA -> FAD + Isovaleryl-CoA  (cytosol)